# Nitrogen cycle - Anaerocellum diazotrophicum
KEGG pathway cdia01310
Organism: Anaerocellum diazotrophicum (Prokaryotes > Bacteria > other Bacillota > Caldicellulosiruptor)
Derived from the reference map by orthology, which does not show that the pathway is active here.
Only part of this genome's gene assignments is listed here.
Class: Pathway map

This map is essentially the same as map00910 Nitrogen metabolism, but an emphasis here is how chemical compounds are transformed as a biogeochemical cycle and how different microorganisms are involved in specific transformation processes represented by KEGG module M numbers. They include: nitrogen fixation of converting atmospheric nitrogen to ammonia by diazotrophs, such as Rhizobium and Klebsiella, nitrification or oxidation of ammonia to nitrite and nitrate by denitrifying bacteria, such as Nitrosospira, denitrification or reduction of nitrate ultimately to molecular nitrogen by denitrifying bacteria, such as Pseudomonas, dissimilatory nitrate reduction from nitrate to ammonia by many bacteria including Enterobacteria, and annamox or anaerobic ammonium oxidation for conversion of nitrite and ammonium ion directly to molecular nitrogen by certain Planctomycetota. In the nitrogen cycle, eukaryotes are involved only in the energy-consuming assimilatory nitrate reduction. More details of organism groups responsible for each transformation step can be viewed from Taxonomy mapping.

## Reactions
* Nitrogen => Ammonia. 16 ATP + Nitrogen + 8 Reduced ferredoxin + 8 H+ + 16 H2O <=> 16 Orthophosphate + 16 ADP + 8 Oxidized ferredoxin + 2 Ammonia + Hydrogen (R05185, EC 1.18.6.1). Catalysed by nitrogenase molybdenum-iron protein alpha chain: CaldiYA01_19370; nitrogenase iron protein NifH: nifH (CaldiYA01_19400); nitrogenase molybdenum-iron protein beta chain: CaldiYA01_19360.

## Modules complete in this genome
* Nitrogen fixation, nitrogen => ammonia (M00175)
